Xenobiotics metabolism in Enterococcus faecium 504
Subsystem of AGORA2 Enterococcus faecium 504, a genome-scale metabolic model of Enterococcus faecium 504, version 2.01. It holds 37 reactions and 35 genes.

1. alcophosphamide:NAD+ oxidoreductase
   Aldophosphamide + H+ + NADH <-> Alcophosphamide + NAD+  (cytosol)
   Genes: HMPREF1347_RS12175 or E6A31_RS02965 [WP_002287048.1] or WP_002299903.1 or WP_002317076.1

2. 2-carboxybenzaldehyde dehydrogenase
   H2O + NAD+ + o-Formylbenzoic acid <-> 2 H+ + NADH + Phthalate  (cytosol)
   Genes: HMPREF1347_RS15485 or E6A31_RS02070 [WP_002286873.1]

3. 2-chloro-2,5-dihydro-5-oxofuran-2-acetate lyase
   H+ + 2,3,5-Trichloro-cis,cis-muconate <-> Hydrochloric Acid + 2,5-Dichloro-carboxymethylenebut-2-en-4-olide  (cytosol)
   Genes: WP_002376837.1 or WP_002375953.1 or WP_002376294.1

4. 3-Chloro-cis,cis-muconate cycloisomerisation
   3-Chloro-cis,cis-muconate + H+ <-> Hydrochloric Acid + 4-Carboxymethylenebut-2-en-4-olide  (cytosol)
   Genes: WP_002376294.1 or WP_002375953.1 or WP_002376837.1

5. 2,5-Dichloro-cis,cis-muconate synthase
   Hydrochloric Acid + trans-2-Chlorodienelactone <-> 2,5-Dichloro-cis,cis-muconate + H+  (cytosol)
   Genes: WP_002375953.1 or WP_002376837.1 or WP_002376294.1

6. Dichloromethane chloride-lyase (chloride-hydrolysing)
   Dichloromethane + H2O <-> 2 Hydrochloric Acid + formaldehyde  (cytosol)
   Genes: E6A31_RS11670 [WP_002289849.1] or HMPREF1347_RS06075

7. formaldehyde:NAD+ oxidoreductase (mycothiol-formylating)
   formaldehyde + Mycothiol + NAD+ <-> H+ + NADH + S-Formylmycothiol  (cytosol)
   Genes: HMPREF1347_RS15485 or E6A31_RS02070 [WP_002286873.1]

8. cis-3-Chloro-2-propene-1-ol:NAD+ oxidoreductase
   cis-3-Chloro-2-propene-1-ol + NAD+ <-> cis-3-Chloroallyl aldehyde + H+ + NADH  (cytosol)
   Genes: WP_002317076.1 or WP_002299903.1 or E6A31_RS02965 [WP_002287048.1] or HMPREF1347_RS12175

9. Cyromazine hydrolase
   Cyclopropylmelamine + H2O + H+ <-> N-Cyclopropylammeline + Ammonium  (cytosol)
   Genes: HMPREF1347_RS03700

10. N-Cyclopropylammeline Hydrolase
   N-Cyclopropylammeline + H2O + H+ <-> N-Cyclopropylammelide + Ammonium  (cytosol)
   Genes: HMPREF1347_RS03700

11. N-Cyclopropylammelide Hydrolase
   N-Cyclopropylammelide + H2O + H+ <-> Cyanuric acid + Cyclopropylamine  (cytosol)
   Genes: HMPREF1347_RS03700

12. Cephalosporin-C acetylhdrolase
   Cephalosporin C + H2O <-> Acetate + Deacetylcephalosporin C + H+  (cytosol)
   Genes: WP_002377652.1

13. 2,3-Dihydroxybenzoate carboxy-lyase
   2,3-Dihydroxybenzoate <-> Catechol + CO2  (cytosol)
   Genes: budA [WP_002289619.1]

14. 5,6-dihydro-5-fluorouracil amidohydrolase
   5,6-Dihydro-5-fluorouracil + H2O <-> alpha-Fluoro-beta-ureidopropionic acid + H+  (cytosol)
   Genes: HMPREF1347_RS12885

15. 5-deoxy-5-fluorocytidine aminohydrolase
   5-Deoxy-5-fluorocytidine + H2O + H+ <-> 5-Deoxy-5-fluorouridine + Ammonium  (cytosol)
   Genes: HMPREF1347_RS12525

16. N-Formimino-L-aspartate hydroxylase
   N-Formimino-L-aspartate <-> H2O + Imidazolone acetate  (cytosol)
   Genes: HMPREF1347_RS10030

17. 5-fluoromuconolactone lyase (decyclizing)
   2-Fluoro-cis,cis-muconate + H+ <-> 5-Fluoromuconolactone  (cytosol)
   Genes: WP_002376837.1 or WP_002375953.1 or WP_002376294.1

18. 5-fluorouridine monophosphate:diphosphate phospho-alpha-D-ribosyl-transferase
   5-Fluorouracil + H+ + 5-Phospho-alpha-D-ribose 1-diphosphate <-> 5-Fluorouridine monophosphate + Diphosphate  (cytosol)
   Genes: purF [WP_002299010.1] or HMPREF1347_RS03870

19. 2-hydroxybiphenyl-2-sulfinate sulfohydrolase
   H2O + 2-(2-Hydroxyphenyl)benzenesulfinate <-> 2-Hydroxybiphenyl + H+ + Sulfite  (cytosol)
   Genes: WP_002302020.1

20. 2-Hydroxy-cyclohexan-1-one amidohydrolase
   epsilon-Caprolactam + H2O <-> 6-Aminohexanoate  (cytosol)
   Genes: HMPREF1347_RS10030

21. Trichloroethanol:NAD+ Oxidoreductase, EC 1.1.1.1
   Chloral Hydrate + H+ + NADH -> Trichloroethanol + H2O + NAD+  (cytosol)
   Genes: WP_002317076.1 or WP_002299903.1 or E6A31_RS02965 [WP_002287048.1] or HMPREF1347_RS12175

22. 4-Hydroxymethylsalicylaldehyde: NAD+ Oxidoreductase
   2-Hydroxy-4-hydroxymethyl-benzaldehyde + H2O + NAD+ <-> 4-Hydroxymethylsalicylate + 2 H+ + NADH  (cytosol)
   Genes: HMPREF1347_RS15485 or E6A31_RS02070 [WP_002286873.1]

23. 1-Hydroxy-2-naphthaldehyde: NAD+ Oxidoreductase
   1-Hydroxy-2-naphthaldehyde + H2O + NAD+ <-> 1-Hydroxy-2-naphthoate + 2 H+ + NADH  (cytosol)
   Genes: E6A31_RS02070 [WP_002286873.1] or HMPREF1347_RS15485

24. 4-hydroxy-5-phenyltetrahydro-1,3-oxazin-2-one:NAD+ oxidoreductase
   4-Hydroxy-5-phenyltetrahydro-1,3-oxazin-2-one + NAD+ <-> 5-Phenyl-1,3-oxazinane-2,4-dione + H+ + NADH  (cytosol)
   Genes: HMPREF1347_RS12175 or WP_002299903.1 or E6A31_RS02965 [WP_002287048.1] or WP_002317076.1

25. ATP:5-methyldeoxycytidine-5-phosphate phosphotransferase
   ATP + Deoxy-5-methylcytidylate <-> 5-Methyldeoxycytidine diphosphate + ADP  (cytosol)
   Genes: pyrH [WP_002293877.1]

26. 3-Methylsalicylaldehyde: NAD+ Oxidoreductase
   H2O + 2-Hydroxy-3-methylbenzaldehyde + NAD+ <-> 3-Methylsalicylate + 2 H+ + NADH  (cytosol)
   Genes: E6A31_RS02070 [WP_002286873.1] or HMPREF1347_RS15485

27. 1-Naphthaldehyde: NAD+ Oxidoreductase
   1-Naphthaldehyde + H2O + NAD+ <-> alpha-Naphthoic acid + 2 H+ + NADH  (cytosol)
   Genes: HMPREF1347_RS15485 or E6A31_RS02070 [WP_002286873.1]

28. 2-Naphthaldehyde: NAD+ Oxidoreductase
   2-Naphthaldehyde + H2O + NAD+ <-> beta-Naphthoic acid + 2 H+ + NADH  (cytosol)
   Genes: HMPREF1347_RS15485 or E6A31_RS02070 [WP_002286873.1]

29. Penicillin hydrolase
   H2O + Penicillin <-> H+ + Penicilloic acid  (cytosol)
   Genes: HMPREF1347_RS12885

30. Penicillin G Hydrolase
   H2O + Penicillin G -> Benzylpenicilloic acid + H+  (cytosol)
   Genes: HMPREF1347_RS12885

31. Paraoxon Hydrolase
   H2O + Paraoxon <-> 4-nitrophenolate + Diethylphosphoric acid + H+  (cytosol)
   Genes: HMPREF1347_RS16035 or WP_002377794.1

32. Parathion Hydrolase
   H2O + Parathion <-> 4-nitrophenolate + Diethylthiophosphoric acid + H+  (cytosol)
   Genes: WP_002377794.1 or HMPREF1347_RS16035

33. 2-phenyl-1,3-propanediol monocarbamate:NAD+ oxidoreductase
   2-Phenyl-1,3-propanediol monocarbamate + NAD+ <-> 3-Carbamoyl-2-phenylpropionaldehyde + H+ + NADH  (cytosol)
   Genes: WP_002317076.1 or HMPREF1347_RS12175 or E6A31_RS02965 [WP_002287048.1] or WP_002299903.1

34. ATP:streptomycin 6-phosphotransferase
   ATP + Streptomycin <-> ADP + Streptomycin 6-phosphate  (cytosol)
   Genes: HMPREF1347_RS12205 or HMPREF1347_RS07775 or WP_002376162.1 or WP_002317095.1 or HMPREF1347_RS07445

35. trans-3-Chloro-2-propene-1-ol:NAD+ oxidoreductase
   NAD+ + trans-3-Chloro-2-propene-1-ol <-> H+ + NADH + trans-3-Chloroallyl aldehyde  (cytosol)
   Genes: WP_002317076.1 or E6A31_RS02965 [WP_002287048.1] or WP_002299903.1 or HMPREF1347_RS12175

36. 6-thioinosine 5-monophosphate:NAD+ oxidoreductase
   6-Thioinosine 5-monophosphate + H2O + NAD+ <-> 6-Thioxanthine 5-monophosphate + H+ + NADH  (cytosol)
   Genes: guaB [WP_002295264.1]

37. ATP:viomycin O-phosphotransferase
   ATP + Viomycin <-> ADP + H+ + O-Phosphoviomycin  (cytosol)
   Genes: WP_002376439.1 or WP_002318552.1 or WP_002377305.1 or WP_002376233.1 or E6A31_RS04595 [WP_002295336.1] or HMPREF1347_RS13835

Genes: HMPREF1347_RS12175, E6A31_RS02965, WP_002299903.1, WP_002317076.1, HMPREF1347_RS15485, E6A31_RS02070, WP_002376837.1, WP_002375953.1, WP_002376294.1, HMPREF1347_RS03700, WP_002377652.1, E6A31_RS11670, HMPREF1347_RS06075, budA, HMPREF1347_RS12885, HMPREF1347_RS12525, HMPREF1347_RS10030, purF, HMPREF1347_RS03870, WP_002302020.1, pyrH, HMPREF1347_RS16035, WP_002377794.1, HMPREF1347_RS12205, HMPREF1347_RS07775, WP_002376162.1, WP_002317095.1, HMPREF1347_RS07445, guaB, WP_002376439.1, WP_002318552.1, WP_002377305.1, WP_002376233.1, E6A31_RS04595, HMPREF1347_RS13835